L_lactis_310 (DriesClose/Validation-PaRMMoSaHN): glycogen degradation II
Organism: an organism or community that the file does not name
15 reactions and 5 genes.

- Ribose 1-phosphate <-> ribose-5-phosphate in the cytosol. D-Ribose 1,5-phosphomutase (EC 5.4.2.7, 2.7.5.6), encoded by MAHDIM_05740. MetaNetX MNXR106810.
- beta-D-Glucose + ATP -> H+ + ADP + beta-D-Glucose 6-phosphate in the cytosol. ATP:beta-D-glucose 6-phosphotransferase (EC 2.7.1.1, 2.7.1.2), encoded by MAHDIM_11645. KEGG R01600; MetaNetX MNXR107081.
- Glucose-1-phosphate <-> beta-D-Glucose 6-phosphate in the cytosol. alpha-D-glucose 1,6-phosphomutase (EC 5.4.2.2, 2.7.5.1), no gene assigned.
- alpha-D-Hexose 1-phosphate <-> alpha-D-Hexose 6-phosphate in the cytosol. alpha-D-Hexose 1-phosphate 1,6-phosphomutase (EC 5.4.2.2, 2.7.5.1), no gene assigned. KEGG R03319; MetaNetX MNXR108091.
- Phosphate + Starch -> Glucose-1-phosphate + Amylose in the cytosol. 1,4-alpha-D-Glucan:orthophosphate alpha-D-glucosyltransferase (EC 2.4.1.1), encoded by MAHDIM_04265.
- Glucose-1-phosphate <-> D-glucose-6-phosphate in the cytosol. alpha-D-Glucose 1-phosphate 1,6-phosphomutase (EC 5.4.2.2, 2.7.5.1), no gene assigned. KEGG R08639; MetaNetX MNXR102548.
- Phosphate + branching glycogen <-> Glucose-1-phosphate + glycogen(n-1)branch in the cytosol. glycogen phosphorylase (EC 2.4.1.1), encoded by MAHDIM_04265.
- Maltose + Amylotriose <-> D-Glucose + Maltotetraose in the cytosol. Amylomaltase (maltotriose) (EC 2.4.1.25, 2.4.1.3), encoded by MAHDIM_08105 or MAHDIM_09455. MetaNetX MNXR95800.
- D-Glucose + ATP -> H+ + ADP + D-glucose-6-phosphate in the cytosol. ATP:D-glucose 6-phosphotransferase (EC 2.7.1.1, 2.7.1.2), encoded by MAHDIM_11645. KEGG R00299; MetaNetX MNXR100612.
- Maltose + Maltotetraose <-> D-Glucose + Maltopentaose in the cytosol. Amylomaltase (maltotetraose) (EC 2.4.1.25, 2.4.1.3), encoded by MAHDIM_08105 or MAHDIM_09455. MetaNetX MNXR95801.
- Maltose + Maltopentaose <-> D-Glucose + Maltohexaose in the cytosol. Amylomaltase (maltopentaose) (EC 2.4.1.25, 2.4.1.3), encoded by MAHDIM_08105 or MAHDIM_09455. MetaNetX MNXR95802.
- Maltose + Maltohexaose <-> D-Glucose + Maltoheptaose in the cytosol. Amylomaltase (maltohexaose) (EC 2.4.1.25, 2.4.1.3), encoded by MAHDIM_08105 or MAHDIM_09455. MetaNetX MNXR95803.
- Ribose 1-phosphate <-> alpha-D-Ribose 5-phosphate in the cytosol. D-Ribose 1,5-phosphomutase (EC 5.4.2.7, 2.7.5.6), encoded by MAHDIM_05740.
- ATP + ALPHA-D-GLUCOSE -> H+ + ADP + 6-O-phosphonato-alpha-D-glucopyranose in the cytosol. ATP:alpha-D-glucose 6-phosphotransferase (EC 2.7.1.1, 2.7.1.2), encoded by MAHDIM_11645.
- Phosphate + Dextrin -> Glucose-1-phosphate + Amylose in the cytosol. R06185 (EC 2.4.1.1), encoded by MAHDIM_04265.